Path2Models BMID000000142273: Biosynthesis of unsaturated fatty acids
Organism: Escherichia coli (strain ATCC 9637 / CCM 2024 / DSM 1116 / NCIMB 8666 / NRRL B-766 / W)
10 reactions and 11 genes.
The model assigns no subsystems; reactions are grouped by the KEGG pathway of their KEGG reaction, so a group may be only a fragment of its pathway. Arrows are two-way because the pipeline did not curate directions.

1. R07765, EC 1.3.1.93
   H(+) + NADH(2-) + (2E)-Octadecenoyl-[acp] <-> Octadecanoyl-[acyl-carrier protein] + NAD(+)  (intracellular)
   Genes: ECW_m1384

2. R07764, EC 4.2.1.134
   H2O + (2E)-Octadecenoyl-[acp] <-> 3-Hydroxyoctadecanoyl-[acp]  (intracellular)
   Genes: ECW_m0176

3. R07763, EC 1.1.1.100
   H(+) + 3-Oxostearoyl-[acp] + NADPH <-> 3-Hydroxyoctadecanoyl-[acp] + NADP(+)  (intracellular)
   Genes: ECW_m1201

4. R07759, EC 1.1.1.-, 1.1.1.211, 1.1.1.330
   H(+) + 3-oxooctadecanoyl-CoA(4-) + NADPH <-> 3-hydroxyoctadecanoyl-CoA(4-) + NADP(+)  (intracellular)
   Genes: ECW_m1201

5. R07762, EC 2.3.1.179, 2.3.1.199, 2.3.1.41
   CO(2) + 3-Oxostearoyl-[acp] + holo-[acyl-carrier protein] <-> carboxyacetyl-[acyl-carrier protein] + palmitoyl-[acyl-carrier protein]  (intracellular)
   Genes: ECW_m1203 or ECW_m2512

6. R07951, EC 4.2.1.-
   H2O + (2E,6Z,9Z,12Z,15Z,18Z)-Tetracosahexa-2,6,9,12,15,18-enoyl-CoA <-> (6Z,9Z,12Z,15Z,18Z)-3-Hydroxytetracosapenta-6,9,12,15,18-enoyl-CoA  (intracellular)
   Genes: ECW_m2529 or ECW_m4146

7. Palmitoyl-CoA hydrolase, EC 3.1.2.2, 3.1.2.22
   H2O + palmitoyl-CoA <-> H(+) + palmitate + CoA  (intracellular)
   Genes: ECW_m1345 or ECW_m0524 or ECW_m0567 or ECW_m1975

8. Stearoyl-CoA hydrolase, EC 3.1.2.2, 3.1.2.20
   H2O + stearoyl-CoA(4-) <-> H(+) + CoA + stearate  (intracellular)
   Genes: ECW_m0524 or ECW_m0567

9. Oleoyl-CoA hydrolase, EC 3.1.2.-, 3.1.2.2, 3.1.2.20
   H2O + oleoyl-CoA(4-) <-> H(+) + CoA + oleate  (intracellular)
   Genes: ECW_m0524 or ECW_m0567

10. R07935, EC 4.2.1.-, 4.2.1.74
   H2O + (2E,6Z,9Z,12Z,15Z,18Z,21Z)-Tetracosahepta-2,6,9,12,15,18,21-enoyl- CoA <-> (6Z,9Z,12Z,15Z,18Z,21Z)-3-Hydroxytetracosahexa-6,9,12,15,18,21- enoyl-CoA  (intracellular)
   Genes: ECW_m2529 or ECW_m4146

Genes: ECW_m1384, ECW_m0176, ECW_m1203, ECW_m2512, ECW_m1201, ECW_m2529, ECW_m4146, ECW_m1345, ECW_m0524, ECW_m0567, ECW_m1975